# Metabolic pathways - Francisella philomiragia O#319-067 (part 1 of 5)
KEGG pathway fpx01100
Organism: Francisella philomiragia O#319-067 (Prokaryotes > Bacteria > other Gammaproteobacteria > Francisella)
Genes are placed on KEGG's reference pathway by orthology. The organism may not use every step.
Class: Pathway map

## Fatty acid biosynthesis, elongation (module M00083, complete in this genome)
1) Acetyl-[acyl-carrier protein] + Malonyl-[acyl-carrier protein] <=> Acetoacetyl-[acp]. Acetyl-[acyl-carrier protein] + Malonyl-[acyl-carrier protein] <=> Acetoacetyl-[acp] + CO2 + Acyl-carrier protein (R04355, EC 2.3.1.179, 2.3.1.41). Catalysed by 3-oxoacyl-[acyl-carrier-protein] synthase I: KU46_227; 3-oxoacyl-[acyl-carrier-protein] synthase II: fabF (KU46_1970), KU46_224.
2) Acetoacetyl-[acp] <=> (3R)-3-Hydroxybutanoyl-[acyl-carrier protein]. (3R)-3-Hydroxybutanoyl-[acyl-carrier protein] + NADP+ <=> Acetoacetyl-[acp] + NADPH + H+ (R04533, EC 1.1.1.100). Catalysed by 3-oxoacyl-[acyl-carrier protein] reductase: fabG (KU46_1968), KU46_225.
3) (3R)-3-Hydroxybutanoyl-[acyl-carrier protein] <=> But-2-enoyl-[acyl-carrier protein]. (3R)-3-Hydroxybutanoyl-[acyl-carrier protein] <=> But-2-enoyl-[acyl-carrier protein] + H2O (R04428, EC 4.2.1.59). Catalysed by 3-hydroxyacyl-[acyl-carrier-protein] dehydratase: fabZ (KU46_114), KU46_234.
4) But-2-enoyl-[acyl-carrier protein] <=> Butyryl-[acp]. Butyryl-[acp] + NAD+ <=> But-2-enoyl-[acyl-carrier protein] + NADH + H+ (R04429, EC 1.3.1.9). Catalysed by enoyl-[acyl-carrier protein] reductase I: fabI (KU46_1848). Alternatively: Butyryl-[acp] + NADP+ <=> But-2-enoyl-[acyl-carrier protein] + NADPH + H+ (R04430, EC 1.3.1.10). Catalysed by enoyl-[acyl-carrier protein] reductase I: fabI.
5) Butyryl-[acp] + Malonyl-[acyl-carrier protein] <=> 3-Oxohexanoyl-[acp]. Butyryl-[acp] + Malonyl-[acyl-carrier protein] <=> 3-Oxohexanoyl-[acp] + CO2 + Acyl-carrier protein (R04952, EC 2.3.1.179, 2.3.1.41). Catalysed by 3-oxoacyl-[acyl-carrier-protein] synthase I: KU46_227; 3-oxoacyl-[acyl-carrier-protein] synthase II: fabF, KU46_224.
6) 3-Oxohexanoyl-[acp] <=> (3R)-3-Hydroxyhexanoyl-[acyl-carrier protein]. (3R)-3-Hydroxyhexanoyl-[acyl-carrier protein] + NADP+ <=> 3-Oxohexanoyl-[acp] + NADPH + H+ (R04953, EC 1.1.1.100). Catalysed by 3-oxoacyl-[acyl-carrier protein] reductase: fabG, KU46_225.
7) (3R)-3-Hydroxyhexanoyl-[acyl-carrier protein] <=> trans-Hex-2-enoyl-[acp]. (3R)-3-Hydroxyhexanoyl-[acyl-carrier protein] <=> trans-Hex-2-enoyl-[acp] + H2O (R04954, EC 4.2.1.59). Catalysed by 3-hydroxyacyl-[acyl-carrier-protein] dehydratase: fabZ, KU46_234.
8) trans-Hex-2-enoyl-[acp] <=> Hexanoyl-[acp]. Hexanoyl-[acp] + NAD+ <=> trans-Hex-2-enoyl-[acp] + NADH + H+ (R04955, EC 1.3.1.9). Catalysed by enoyl-[acyl-carrier protein] reductase I: fabI. Alternatively: Hexanoyl-[acp] + NADP+ <=> trans-Hex-2-enoyl-[acp] + NADPH + H+ (R04956, EC 1.3.1.10). Catalysed by enoyl-[acyl-carrier protein] reductase I: fabI.
9) Hexanoyl-[acp] + Malonyl-[acyl-carrier protein] <=> 3-Oxooctanoyl-[acp]. Hexanoyl-[acp] + Malonyl-[acyl-carrier protein] <=> 3-Oxooctanoyl-[acp] + CO2 + Acyl-carrier protein (R04957, EC 2.3.1.179, 2.3.1.41). Catalysed by 3-oxoacyl-[acyl-carrier-protein] synthase I: KU46_227; 3-oxoacyl-[acyl-carrier-protein] synthase II: fabF, KU46_224.
10) 3-Oxooctanoyl-[acp] <=> (3R)-3-Hydroxyoctanoyl-[acyl-carrier protein]. (3R)-3-Hydroxyoctanoyl-[acyl-carrier protein] + NADP+ <=> 3-Oxooctanoyl-[acp] + NADPH + H+ (R04536, EC 1.1.1.100). Catalysed by 3-oxoacyl-[acyl-carrier protein] reductase: fabG, KU46_225.
11) (3R)-3-Hydroxyoctanoyl-[acyl-carrier protein] <=> trans-Oct-2-enoyl-[acp]. (3R)-3-Hydroxyoctanoyl-[acyl-carrier protein] <=> trans-Oct-2-enoyl-[acp] + H2O (R04537, EC 4.2.1.59). Catalysed by 3-hydroxyacyl-[acyl-carrier-protein] dehydratase: fabZ, KU46_234.
12) trans-Oct-2-enoyl-[acp] <=> Octanoyl-[acp]. Octanoyl-[acp] + NAD+ <=> trans-Oct-2-enoyl-[acp] + NADH + H+ (R04958, EC 1.3.1.9). Catalysed by enoyl-[acyl-carrier protein] reductase I: fabI. Alternatively: Octanoyl-[acp] + NADP+ <=> trans-Oct-2-enoyl-[acp] + NADPH + H+ (R04959, EC 1.3.1.10). Catalysed by enoyl-[acyl-carrier protein] reductase I: fabI.
13) Octanoyl-[acp] + Malonyl-[acyl-carrier protein] <=> 3-Oxodecanoyl-[acp]. Octanoyl-[acp] + Malonyl-[acyl-carrier protein] <=> 3-Oxodecanoyl-[acp] + CO2 + Acyl-carrier protein (R04960, EC 2.3.1.179, 2.3.1.41). Catalysed by 3-oxoacyl-[acyl-carrier-protein] synthase I: KU46_227; 3-oxoacyl-[acyl-carrier-protein] synthase II: fabF, KU46_224.
14) 3-Oxodecanoyl-[acp] <=> (3R)-3-Hydroxydecanoyl-[acyl-carrier protein]. (3R)-3-Hydroxydecanoyl-[acyl-carrier protein] + NADP+ <=> 3-Oxodecanoyl-[acp] + NADPH (R04534, EC 1.1.1.100). Catalysed by 3-oxoacyl-[acyl-carrier protein] reductase: fabG, KU46_225.
15) (3R)-3-Hydroxydecanoyl-[acyl-carrier protein] <=> trans-Dec-2-enoyl-[acp]. (3R)-3-Hydroxydecanoyl-[acyl-carrier protein] <=> trans-Dec-2-enoyl-[acp] + H2O (R04535, EC 4.2.1.59). Catalysed by 3-hydroxyacyl-[acyl-carrier-protein] dehydratase: fabZ, KU46_234.
16) trans-Dec-2-enoyl-[acp] <=> Decanoyl-[acp]. Decanoyl-[acp] + NAD+ <=> trans-Dec-2-enoyl-[acp] + NADH + H+ (R04961, EC 1.3.1.9). Catalysed by enoyl-[acyl-carrier protein] reductase I: fabI. Alternatively: Decanoyl-[acp] + NADP+ <=> trans-Dec-2-enoyl-[acp] + NADPH + H+ (R04962, EC 1.3.1.10). Catalysed by enoyl-[acyl-carrier protein] reductase I: fabI.
17) Decanoyl-[acp] + Malonyl-[acyl-carrier protein] <=> 3-Oxododecanoyl-[acp]. Decanoyl-[acp] + Malonyl-[acyl-carrier protein] <=> 3-Oxododecanoyl-[acp] + CO2 + Acyl-carrier protein (R04963, EC 2.3.1.179, 2.3.1.41). Catalysed by 3-oxoacyl-[acyl-carrier-protein] synthase I: KU46_227; 3-oxoacyl-[acyl-carrier-protein] synthase II: fabF, KU46_224.
18) 3-Oxododecanoyl-[acp] <=> (3R)-3-Hydroxydodecanoyl-[acyl-carrier protein]. (3R)-3-Hydroxydodecanoyl-[acyl-carrier protein] + NADP+ <=> 3-Oxododecanoyl-[acp] + NADPH + H+ (R04964, EC 1.1.1.100). Catalysed by 3-oxoacyl-[acyl-carrier protein] reductase: fabG, KU46_225.
19) (3R)-3-Hydroxydodecanoyl-[acyl-carrier protein] <=> trans-Dodec-2-enoyl-[acp]. (3R)-3-Hydroxydodecanoyl-[acyl-carrier protein] <=> trans-Dodec-2-enoyl-[acp] + H2O (R04965, EC 4.2.1.59). Catalysed by 3-hydroxyacyl-[acyl-carrier-protein] dehydratase: fabZ, KU46_234.
20) trans-Dodec-2-enoyl-[acp] <=> Dodecanoyl-[acyl-carrier protein]. Dodecanoyl-[acyl-carrier protein] + NAD+ <=> trans-Dodec-2-enoyl-[acp] + NADH + H+ (R04724, EC 1.3.1.9). Catalysed by enoyl-[acyl-carrier protein] reductase I: fabI. Alternatively: Dodecanoyl-[acyl-carrier protein] + NADP+ <=> trans-Dodec-2-enoyl-[acp] + NADPH + H+ (R04725, EC 1.3.1.10). Catalysed by enoyl-[acyl-carrier protein] reductase I: fabI.
21) Dodecanoyl-[acyl-carrier protein] + Malonyl-[acyl-carrier protein] <=> 3-Oxotetradecanoyl-[acp]. Dodecanoyl-[acyl-carrier protein] + Malonyl-[acyl-carrier protein] <=> 3-Oxotetradecanoyl-[acp] + CO2 + Acyl-carrier protein (R04726, EC 2.3.1.179, 2.3.1.41). Catalysed by 3-oxoacyl-[acyl-carrier-protein] synthase I: KU46_227; 3-oxoacyl-[acyl-carrier-protein] synthase II: fabF, KU46_224.
22) 3-Oxotetradecanoyl-[acp] <=> (3R)-3-Hydroxytetradecanoyl-[acyl-carrier protein]. (3R)-3-Hydroxytetradecanoyl-[acyl-carrier protein] + NADP+ <=> 3-Oxotetradecanoyl-[acp] + NADPH + H+ (R04566, EC 1.1.1.100). Catalysed by 3-oxoacyl-[acyl-carrier protein] reductase: fabG, KU46_225.
23) (3R)-3-Hydroxytetradecanoyl-[acyl-carrier protein] <=> trans-Tetradec-2-enoyl-[acp]. (3R)-3-Hydroxytetradecanoyl-[acyl-carrier protein] <=> trans-Tetradec-2-enoyl-[acp] + H2O (R04568, EC 4.2.1.59). Catalysed by 3-hydroxyacyl-[acyl-carrier-protein] dehydratase: fabZ, KU46_234.
24) trans-Tetradec-2-enoyl-[acp] <=> Tetradecanoyl-[acp]. Tetradecanoyl-[acp] + NAD+ <=> trans-Tetradec-2-enoyl-[acp] + NADH + H+ (R04966, EC 1.3.1.9). Catalysed by enoyl-[acyl-carrier protein] reductase I: fabI. Alternatively: Tetradecanoyl-[acp] + NADP+ <=> trans-Tetradec-2-enoyl-[acp] + NADPH + H+ (R04967, EC 1.3.1.10). Catalysed by enoyl-[acyl-carrier protein] reductase I: fabI.
25) Tetradecanoyl-[acp] + Malonyl-[acyl-carrier protein] <=> 3-Oxohexadecanoyl-[acp]. Tetradecanoyl-[acp] + Malonyl-[acyl-carrier protein] <=> 3-Oxohexadecanoyl-[acp] + CO2 + Acyl-carrier protein (R04968, EC 2.3.1.179, 2.3.1.41). Catalysed by 3-oxoacyl-[acyl-carrier-protein] synthase I: KU46_227; 3-oxoacyl-[acyl-carrier-protein] synthase II: fabF, KU46_224.
26) 3-Oxohexadecanoyl-[acp] <=> (3R)-3-Hydroxypalmitoyl-[acyl-carrier protein]. (3R)-3-Hydroxypalmitoyl-[acyl-carrier protein] + NADP+ <=> 3-Oxohexadecanoyl-[acp] + NADPH + H+ (R04543, EC 1.1.1.100). Catalysed by 3-oxoacyl-[acyl-carrier protein] reductase: fabG, KU46_225.
27) (3R)-3-Hydroxypalmitoyl-[acyl-carrier protein] <=> trans-Hexadec-2-enoyl-[acp]. (3R)-3-Hydroxypalmitoyl-[acyl-carrier protein] <=> trans-Hexadec-2-enoyl-[acp] + H2O (R04544, EC 4.2.1.59). Catalysed by 3-hydroxyacyl-[acyl-carrier-protein] dehydratase: fabZ, KU46_234.
28) trans-Hexadec-2-enoyl-[acp] <=> Hexadecanoyl-[acp]. Hexadecanoyl-[acp] + NAD+ <=> trans-Hexadec-2-enoyl-[acp] + NADH + H+ (R04969, EC 1.3.1.9). Catalysed by enoyl-[acyl-carrier protein] reductase I: fabI. Alternatively: Hexadecanoyl-[acp] + NADP+ <=> trans-Hexadec-2-enoyl-[acp] + NADPH + H+ (R04970, EC 1.3.1.10). Catalysed by enoyl-[acyl-carrier protein] reductase I: fabI.

## De novo purine biosynthesis, PRPP + glutamine => IMP (module M00048, complete in this genome)
1) 5-Phospho-alpha-D-ribose 1-diphosphate + L-Glutamine <=> 5-Phosphoribosylamine. 5-Phosphoribosylamine + Diphosphate + L-Glutamate <=> L-Glutamine + 5-Phospho-alpha-D-ribose 1-diphosphate + H2O (R01072, EC 2.4.2.14). Catalysed by amidophosphoribosyltransferase: purF (KU46_425).
2) 5-Phosphoribosylamine <=> 5'-Phosphoribosylglycinamide. ATP + 5-Phosphoribosylamine + Glycine <=> ADP + Orthophosphate + 5'-Phosphoribosylglycinamide (R04144, EC 6.3.4.13). Catalysed by fusion protein PurCD: purD (KU46_944).
3) 5'-Phosphoribosylglycinamide <=> 5'-Phosphoribosyl-N-formylglycinamide. 10-Formyltetrahydrofolate + 5'-Phosphoribosylglycinamide <=> Tetrahydrofolate + 5'-Phosphoribosyl-N-formylglycinamide (R04325, EC 2.1.2.2). Catalysed by phosphoribosylglycinamide formyltransferase 1: purN (KU46_945). Alternatively: Formate + ATP + 5'-Phosphoribosylglycinamide <=> ADP + Orthophosphate + 5'-Phosphoribosyl-N-formylglycinamide (R06974, EC 6.3.1.21). Catalysed by phosphoribosylglycinamide formyltransferase 2: purT (KU46_472).
4) 5'-Phosphoribosyl-N-formylglycinamide <=> 2-(Formamido)-N1-(5'-phosphoribosyl)acetamidine. ATP + 5'-Phosphoribosyl-N-formylglycinamide + L-Glutamine + H2O <=> ADP + Orthophosphate + 2-(Formamido)-N1-(5'-phosphoribosyl)acetamidine + L-Glutamate (R04463, EC 6.3.5.3). Catalysed by phosphoribosylformylglycinamidine synthase: purL (KU46_424).
5) 2-(Formamido)-N1-(5'-phosphoribosyl)acetamidine <=> Aminoimidazole ribotide. ATP + 2-(Formamido)-N1-(5'-phosphoribosyl)acetamidine <=> ADP + Orthophosphate + Aminoimidazole ribotide (R04208, EC 6.3.3.1). Catalysed by phosphoribosylformylglycinamidine cyclo-ligase: purM (KU46_943).
6) Aminoimidazole ribotide <=> 5-Carboxyamino-1-(5-phospho-D-ribosyl)imidazole. ATP + Aminoimidazole ribotide + HCO3- <=> ADP + Orthophosphate + 5-Carboxyamino-1-(5-phospho-D-ribosyl)imidazole (R07404, EC 6.3.4.18). Catalysed by 5-(carboxyamino)imidazole ribonucleotide synthase: purK (KU46_948).
7) 5-Carboxyamino-1-(5-phospho-D-ribosyl)imidazole <=> 1-(5-Phospho-D-ribosyl)-5-amino-4-imidazolecarboxylate (R07405, EC 5.4.99.18). Catalysed by 5-(carboxyamino)imidazole ribonucleotide mutase: purE (KU46_946).
8) 1-(5-Phospho-D-ribosyl)-5-amino-4-imidazolecarboxylate <=> 1-(5'-Phosphoribosyl)-5-amino-4-(N-succinocarboxamide)-imidazole. ATP + 1-(5-Phospho-D-ribosyl)-5-amino-4-imidazolecarboxylate + L-Aspartate <=> ADP + Orthophosphate + 1-(5'-Phosphoribosyl)-5-amino-4-(N-succinocarboxamide)-imidazole (R04591, EC 6.3.2.6). Catalysed by fusion protein PurCD: purD.
9) 1-(5'-Phosphoribosyl)-5-amino-4-(N-succinocarboxamide)-imidazole <=> 1-(5'-Phosphoribosyl)-5-amino-4-imidazolecarboxamide. 1-(5'-Phosphoribosyl)-5-amino-4-(N-succinocarboxamide)-imidazole <=> Fumarate + 1-(5'-Phosphoribosyl)-5-amino-4-imidazolecarboxamide (R04559, EC 4.3.2.2). Catalysed by adenylosuccinate lyase: purB (KU46_417).
10) 1-(5'-Phosphoribosyl)-5-amino-4-imidazolecarboxamide <=> 1-(5'-Phosphoribosyl)-5-formamido-4-imidazolecarboxamide. 10-Formyltetrahydrofolate + 1-(5'-Phosphoribosyl)-5-amino-4-imidazolecarboxamide <=> Tetrahydrofolate + 1-(5'-Phosphoribosyl)-5-formamido-4-imidazolecarboxamide (R04560, EC 2.1.2.3). Catalysed by phosphoribosylaminoimidazolecarboxamide formyltransferase / IMP cyclohydrolase: purH (KU46_703).
11) 1-(5'-Phosphoribosyl)-5-formamido-4-imidazolecarboxamide <=> IMP. IMP + H2O <=> 1-(5'-Phosphoribosyl)-5-formamido-4-imidazolecarboxamide (R01127, EC 3.5.4.10). Catalysed by phosphoribosylaminoimidazolecarboxamide formyltransferase / IMP cyclohydrolase: purH.

## Citrate cycle (TCA cycle, Krebs cycle) (module M00009, complete in this genome)
1) Acetyl-CoA + Oxaloacetate <=> Citrate. Citrate + CoA <=> Acetyl-CoA + H2O + Oxaloacetate (R00351, EC 2.3.3.1). Catalysed by citrate synthase: gltA (KU46_358).
2) Citrate <=> Isocitrate. Citrate <=> cis-Aconitate + H2O (R01325, EC 4.2.1.3). Catalysed by aconitate hydratase A / 2-methylisocitrate dehydratase: acnA (KU46_328). Then: Isocitrate <=> cis-Aconitate + H2O (R01900, EC 4.2.1.3). Catalysed by aconitate hydratase A / 2-methylisocitrate dehydratase: acnA. Alternatively: Citrate <=> Isocitrate (R01324, EC 4.2.1.3). Catalysed by aconitate hydratase A / 2-methylisocitrate dehydratase: acnA.
3) Isocitrate <=> 2-Oxoglutarate. Isocitrate + NADP+ <=> Oxalosuccinate + NADPH + H+ (R01899, EC 1.1.1.42). Catalysed by isocitrate dehydrogenase: KU46_71. Then: Oxalosuccinate <=> 2-Oxoglutarate + CO2 (R00268, EC 1.1.1.42). Catalysed by isocitrate dehydrogenase: KU46_71. Alternatively: Isocitrate + NADP+ <=> 2-Oxoglutarate + CO2 + NADPH + H+ (R00267, EC 1.1.1.42). Catalysed by isocitrate dehydrogenase: KU46_71.
4) 2-Oxoglutarate + Enzyme N6-(lipoyl)lysine => [Dihydrolipoyllysine-residue succinyltransferase] S-succinyldihydrolipoyllysine. 2-Oxoglutarate + Thiamin diphosphate <=> 3-Carboxy-1-hydroxypropyl-ThPP + CO2 (R00621, EC 1.2.4.2). Catalysed by 2-oxoglutarate dehydrogenase E1 component: sucA (KU46_353). Then: 3-Carboxy-1-hydroxypropyl-ThPP + Enzyme N6-(lipoyl)lysine <=> [Dihydrolipoyllysine-residue succinyltransferase] S-succinyldihydrolipoyllysine + Thiamin diphosphate (R03316, EC 1.2.4.2). Catalysed by 2-oxoglutarate dehydrogenase E1 component: sucA. Alternatively: 2-Oxoglutarate + Enzyme N6-(lipoyl)lysine <=> [Dihydrolipoyllysine-residue succinyltransferase] S-succinyldihydrolipoyllysine + CO2 (R01700, EC 1.2.4.2). Catalysed by 2-oxoglutarate dehydrogenase E1 component: sucA.
5) [Dihydrolipoyllysine-residue succinyltransferase] S-succinyldihydrolipoyllysine => Succinyl-CoA + Enzyme N6-(dihydrolipoyl)lysine. Succinyl-CoA + Enzyme N6-(dihydrolipoyl)lysine <=> CoA + [Dihydrolipoyllysine-residue succinyltransferase] S-succinyldihydrolipoyllysine (R02570, EC 2.3.1.61). Catalysed by 2-oxoglutarate dehydrogenase E2 component (dihydrolipoamide succinyltransferase): sucB (KU46_352).
6) Enzyme N6-(dihydrolipoyl)lysine <=> Enzyme N6-(lipoyl)lysine. Enzyme N6-(dihydrolipoyl)lysine + NAD+ <=> Enzyme N6-(lipoyl)lysine + NADH + H+ (R07618, EC 1.8.1.4). Catalysed by dihydrolipoyl dehydrogenase: lpdA (KU46_126).
7) Succinyl-CoA <=> Succinate. ATP + Succinate + CoA <=> ADP + Orthophosphate + Succinyl-CoA (R00405, EC 6.2.1.5). Catalysed by succinyl-CoA synthetase alpha subunit: sucD (KU46_1130); succinyl-CoA synthetase beta subunit: sucC (KU46_1131).
8) Succinate <=> Fumarate. Quinone + Succinate <=> Hydroquinone + Fumarate (R02164, EC 1.3.5.1). Catalysed by succinate dehydrogenase flavoprotein subunit: sdhA (KU46_355); succinate dehydrogenase iron-sulfur subunit: KU46_354; succinate dehydrogenase cytochrome b subunit: sdhC (KU46_357); succinate dehydrogenase membrane anchor subunit: sdhD (KU46_356).
9) Fumarate <=> (S)-Malate. (S)-Malate <=> Fumarate + H2O (R01082, EC 4.2.1.2). Catalysed by fumarate hydratase, class I: KU46_870; fumarate hydratase, class II: fumC (KU46_748).
10) (S)-Malate <=> Oxaloacetate. (S)-Malate + NAD+ <=> Oxaloacetate + NADH + H+ (R00342, EC 1.1.1.37). Catalysed by malate dehydrogenase: mdh (KU46_1680).

## Valine/isoleucine biosynthesis, pyruvate => valine / 2-oxobutanoate => isoleucine (module M00019, complete in this genome)
1) Pyruvate <=> (S)-2-Acetolactate. (S)-2-Acetolactate + CO2 <=> 2 Pyruvate (R00226, EC 2.2.1.6). Catalysed by acetolactate synthase I/II/III large subunit: ilvB (KU46_1754), KU46_1987; acetolactate synthase I/III small subunit: KU46_1753.
2) (S)-2-Acetolactate <=> 3-Hydroxy-3-methyl-2-oxobutanoic acid (R05071, EC 1.1.1.86). Catalysed by ketol-acid reductoisomerase: ilvC (KU46_1752).
3) 3-Hydroxy-3-methyl-2-oxobutanoic acid => (R)-2,3-Dihydroxy-3-methylbutanoate. (R)-2,3-Dihydroxy-3-methylbutanoate + NADP+ <=> 3-Hydroxy-3-methyl-2-oxobutanoic acid + NADPH + H+ (R04440, EC 1.1.1.86). Catalysed by ketol-acid reductoisomerase: ilvC.
- Alternative to steps 2-3: (S)-2-Acetolactate => (R)-2,3-Dihydroxy-3-methylbutanoate. (R)-2,3-Dihydroxy-3-methylbutanoate + NADP+ <=> (S)-2-Acetolactate + NADPH + H+ (R04439, EC 1.1.1.86). Catalysed by ketol-acid reductoisomerase: ilvC.
4) (R)-2,3-Dihydroxy-3-methylbutanoate <=> 3-Methyl-2-oxobutanoic acid. (R)-2,3-Dihydroxy-3-methylbutanoate <=> 3-Methyl-2-oxobutanoic acid + H2O (R04441, EC 4.2.1.9). Catalysed by dihydroxy-acid dehydratase: ilvD (KU46_1755).
5) 3-Methyl-2-oxobutanoic acid <=> L-Valine. L-Valine + 2-Oxoglutarate <=> 3-Methyl-2-oxobutanoic acid + L-Glutamate (R01214, EC 2.6.1.42). Catalysed by branched-chain amino acid aminotransferase: ilvE (KU46_577).
6) New starting compound: 2-Oxobutanoate <=> (S)-2-Aceto-2-hydroxybutanoate. Pyruvate + 2-Oxobutanoate <=> (S)-2-Aceto-2-hydroxybutanoate + CO2 (R08648, EC 2.2.1.6). Catalysed by acetolactate synthase I/II/III large subunit: ilvB, KU46_1987; acetolactate synthase I/III small subunit: KU46_1753.
7) (S)-2-Aceto-2-hydroxybutanoate <=> (R)-3-Hydroxy-3-methyl-2-oxopentanoate (R05069, EC 1.1.1.86). Catalysed by ketol-acid reductoisomerase: ilvC.
8) (R)-3-Hydroxy-3-methyl-2-oxopentanoate => (R)-2,3-Dihydroxy-3-methylpentanoate. (R)-2,3-Dihydroxy-3-methylpentanoate + NADP+ <=> (R)-3-Hydroxy-3-methyl-2-oxopentanoate + NADPH + H+ (R05068, EC 1.1.1.86). Catalysed by ketol-acid reductoisomerase: ilvC.
9) (R)-2,3-Dihydroxy-3-methylpentanoate <=> (S)-3-Methyl-2-oxopentanoic acid. (R)-2,3-Dihydroxy-3-methylpentanoate <=> (S)-3-Methyl-2-oxopentanoic acid + H2O (R05070, EC 4.2.1.9). Catalysed by dihydroxy-acid dehydratase: ilvD.
10) (S)-3-Methyl-2-oxopentanoic acid <=> L-Isoleucine. L-Isoleucine + 2-Oxoglutarate <=> (S)-3-Methyl-2-oxopentanoic acid + L-Glutamate (R02199, EC 2.6.1.42). Catalysed by branched-chain amino acid aminotransferase: ilvE.

## Histidine biosynthesis, PRPP => histidine (module M00026, complete in this genome)
1) 5-Phospho-alpha-D-ribose 1-diphosphate <=> 1-(5-Phospho-D-ribosyl)-ATP. 1-(5-Phospho-D-ribosyl)-ATP + Diphosphate <=> ATP + 5-Phospho-alpha-D-ribose 1-diphosphate (R01071, EC 2.4.2.17). Catalysed by ATP phosphoribosyltransferase: hisG (KU46_1313).
2) 1-(5-Phospho-D-ribosyl)-ATP <=> Phosphoribosyl-AMP. 1-(5-Phospho-D-ribosyl)-ATP + H2O <=> Phosphoribosyl-AMP + Diphosphate (R04035, EC 3.6.1.31). Catalysed by phosphoribosyl-AMP cyclohydrolase / phosphoribosyl-ATP pyrophosphohydrolase: hisE (KU46_1320).
3) Phosphoribosyl-AMP <=> 5-(5-Phospho-D-ribosylaminoformimino)-1-(5-phosphoribosyl)-imidazole-4-carboxamide. Phosphoribosyl-AMP + H2O <=> 5-(5-Phospho-D-ribosylaminoformimino)-1-(5-phosphoribosyl)-imidazole-4-carboxamide (R04037, EC 3.5.4.19). Catalysed by phosphoribosyl-AMP cyclohydrolase / phosphoribosyl-ATP pyrophosphohydrolase: hisE.
4) 5-(5-Phospho-D-ribosylaminoformimino)-1-(5-phosphoribosyl)-imidazole-4-carboxamide <=> N-(5'-Phospho-D-1'-ribulosylformimino)-5-amino-1-(5''-phospho-D-ribosyl)-4-imidazolecarboxamide (R04640, EC 5.3.1.16). Catalysed by phosphoribosylformimino-5-aminoimidazole carboxamide ribotide isomerase: hisA (KU46_1318).
5) N-(5'-Phospho-D-1'-ribulosylformimino)-5-amino-1-(5''-phospho-D-ribosyl)-4-imidazolecarboxamide <=> D-erythro-1-(Imidazol-4-yl)glycerol 3-phosphate. N-(5'-Phospho-D-1'-ribulosylformimino)-5-amino-1-(5''-phospho-D-ribosyl)-4-imidazolecarboxamide + L-Glutamine <=> D-erythro-1-(Imidazol-4-yl)glycerol 3-phosphate + 1-(5'-Phosphoribosyl)-5-amino-4-imidazolecarboxamide + L-Glutamate (R04558, EC 4.3.2.10). Catalysed by imidazole glycerol-phosphate synthase subunit HisF: hisF (KU46_1319); imidazole glycerol-phosphate synthase subunit HisH: hisH (KU46_1317).
6) D-erythro-1-(Imidazol-4-yl)glycerol 3-phosphate <=> 3-(Imidazol-4-yl)-2-oxopropyl phosphate. D-erythro-1-(Imidazol-4-yl)glycerol 3-phosphate <=> 3-(Imidazol-4-yl)-2-oxopropyl phosphate + H2O (R03457, EC 4.2.1.19). Catalysed by imidazoleglycerol-phosphate dehydratase / histidinol-phosphatase: hisB (KU46_1316).
7) 3-(Imidazol-4-yl)-2-oxopropyl phosphate <=> L-Histidinol phosphate. L-Histidinol phosphate + 2-Oxoglutarate <=> 3-(Imidazol-4-yl)-2-oxopropyl phosphate + L-Glutamate (R03243, EC 2.6.1.9). Catalysed by histidinol-phosphate aminotransferase: hisC (KU46_1315).
8) L-Histidinol phosphate <=> L-Histidinol. L-Histidinol phosphate + H2O <=> L-Histidinol + Orthophosphate (R03013, EC 3.1.3.15). Catalysed by imidazoleglycerol-phosphate dehydratase / histidinol-phosphatase: hisB.
9) L-Histidinol <=> L-Histidinal. L-Histidinol + NAD+ <=> L-Histidinal + NADH + H+ (R03012, EC 1.1.1.23). Catalysed by histidinol dehydrogenase: hisD (KU46_1314).
10) L-Histidinal <=> L-Histidine. L-Histidinal + H2O + NAD+ <=> L-Histidine + NADH + H+ (R01163, EC 1.1.1.23). Catalysed by histidinol dehydrogenase: hisD.

## Pimeloyl-ACP biosynthesis, BioC-BioH pathway, malonyl-ACP => pimeloyl-ACP (module M00572, complete in this genome)
1) Malonyl-[acyl-carrier protein] <=> Malonyl-[acp] methyl ester. S-Adenosyl-L-methionine + Malonyl-[acyl-carrier protein] <=> S-Adenosyl-L-homocysteine + Malonyl-[acp] methyl ester (R09543, EC 2.1.1.197). Catalysed by malonyl-CoA O-methyltransferase: KU46_1494, KU46_975.
2) Malonyl-[acp] methyl ester <=> 3-Ketoglutaryl-[acp] methyl ester. Malonyl-[acp] methyl ester + Malonyl-[acyl-carrier protein] <=> 3-Ketoglutaryl-[acp] methyl ester + CO2 + Acyl-carrier protein (R10115, EC 2.3.1.179, 2.3.1.41). Catalysed by 3-oxoacyl-[acyl-carrier-protein] synthase I: KU46_227; 3-oxoacyl-[acyl-carrier-protein] synthase II: fabF, KU46_224.
3) 3-Ketoglutaryl-[acp] methyl ester <=> 3-Hydroxyglutaryl-[acp] methyl ester. 3-Ketoglutaryl-[acp] methyl ester + NADPH + H+ <=> 3-Hydroxyglutaryl-[acp] methyl ester + NADP+ (R10116, EC 1.1.1.100). Catalysed by 3-oxoacyl-[acyl-carrier protein] reductase: fabG, KU46_225.
4) 3-Hydroxyglutaryl-[acp] methyl ester <=> Enoylglutaryl-[acp] methyl ester. 3-Hydroxyglutaryl-[acp] methyl ester <=> Enoylglutaryl-[acp] methyl ester + H2O (R10117, EC 4.2.1.59). Catalysed by 3-hydroxyacyl-[acyl-carrier-protein] dehydratase: fabZ, KU46_234.
5) Enoylglutaryl-[acp] methyl ester <=> Glutaryl-[acp] methyl ester. Enoylglutaryl-[acp] methyl ester + NADPH + H+ <=> Glutaryl-[acp] methyl ester + NADP+ (R10118, EC 1.3.1.10). Catalysed by enoyl-[acyl-carrier protein] reductase I: fabI.
6) Glutaryl-[acp] methyl ester <=> 3-Ketopimeloyl-[acp] methyl ester. Glutaryl-[acp] methyl ester + Malonyl-[acyl-carrier protein] <=> 3-Ketopimeloyl-[acp] methyl ester + CO2 + Acyl-carrier protein (R10119, EC 2.3.1.179, 2.3.1.41). Catalysed by 3-oxoacyl-[acyl-carrier-protein] synthase I: KU46_227; 3-oxoacyl-[acyl-carrier-protein] synthase II: fabF, KU46_224.
7) 3-Ketopimeloyl-[acp] methyl ester <=> 3-Hydroxypimeloyl-[acp] methyl ester. 3-Ketopimeloyl-[acp] methyl ester + NADPH + H+ <=> 3-Hydroxypimeloyl-[acp] methyl ester + NADP+ (R10120, EC 1.1.1.100). Catalysed by 3-oxoacyl-[acyl-carrier protein] reductase: fabG, KU46_225.
8) 3-Hydroxypimeloyl-[acp] methyl ester <=> Enoylpimeloyl-[acp] methyl ester. 3-Hydroxypimeloyl-[acp] methyl ester <=> Enoylpimeloyl-[acp] methyl ester + H2O (R10121, EC 4.2.1.59). Catalysed by 3-hydroxyacyl-[acyl-carrier-protein] dehydratase: fabZ, KU46_234.
9) Enoylpimeloyl-[acp] methyl ester <=> Pimeloyl-[acyl-carrier protein] methyl ester. Enoylpimeloyl-[acp] methyl ester + NADPH + H+ <=> Pimeloyl-[acyl-carrier protein] methyl ester + NADP+ (R10122, EC 1.3.1.10). Catalysed by enoyl-[acyl-carrier protein] reductase I: fabI.
10) Pimeloyl-[acyl-carrier protein] methyl ester <=> Pimeloyl-[acyl-carrier protein]. Pimeloyl-[acyl-carrier protein] methyl ester + H2O <=> Pimeloyl-[acyl-carrier protein] + Methanol (R09725, EC 3.1.1.85). Catalysed by pimeloyl-[acyl-carrier protein] methyl ester esterase: KU46_1499.

## Deoxyribonucleotide biosynthesis, ADP/GDP/CDP/UDP => dATP/dGTP/dCTP/dUTP (module M00053, complete in this genome)
1) ADP <=> dADP. dADP + Thioredoxin disulfide + H2O <=> Thioredoxin + ADP (R02017, EC 1.17.4.1). Catalysed by ribonucleoside-diphosphate reductase alpha chain: KU46_1681; ribonucleoside-diphosphate reductase beta chain: KU46_1683.
2) dADP <=> dATP. ATP + dADP <=> ADP + dATP (R01137, EC 2.7.4.6). Catalysed by nucleoside-diphosphate kinase: KU46_806.
3) New starting compound: GDP <=> dGDP. dGDP + Thioredoxin disulfide + H2O <=> GDP + Thioredoxin (R02019, EC 1.17.4.1). Catalysed by ribonucleoside-diphosphate reductase alpha chain: KU46_1681; ribonucleoside-diphosphate reductase beta chain: KU46_1683.
4) dGDP <=> dGTP. ATP + dGDP <=> ADP + dGTP (R01857, EC 2.7.4.6). Catalysed by nucleoside-diphosphate kinase: KU46_806.
5) New starting compound: CDP <=> dCDP. dCDP + Thioredoxin disulfide + H2O <=> Thioredoxin + CDP (R02024, EC 1.17.4.1). Catalysed by ribonucleoside-diphosphate reductase alpha chain: KU46_1681; ribonucleoside-diphosphate reductase beta chain: KU46_1683.
6) dCDP <=> dCTP. ATP + dCDP <=> ADP + dCTP (R02326, EC 2.7.4.6). Catalysed by nucleoside-diphosphate kinase: KU46_806.
7) New starting compound: UDP <=> dUDP. dUDP + Thioredoxin disulfide + H2O <=> Thioredoxin + UDP (R02018, EC 1.17.4.1). Catalysed by ribonucleoside-diphosphate reductase alpha chain: KU46_1681; ribonucleoside-diphosphate reductase beta chain: KU46_1683.
8) dUDP <=> dUTP. ATP + dUDP <=> ADP + dUTP (R02331, EC 2.7.4.6). Catalysed by nucleoside-diphosphate kinase: KU46_806.

## Gluconeogenesis, oxaloacetate => fructose-6P (module M00003, complete in this genome)
1) Oxaloacetate <=> Phosphoenolpyruvate. ATP + Oxaloacetate <=> ADP + Phosphoenolpyruvate + CO2 (R00341, EC 4.1.1.49). Catalysed by phosphoenolpyruvate carboxykinase (ATP): KU46_1080.
2) Phosphoenolpyruvate <=> 2-Phospho-D-glycerate. 2-Phospho-D-glycerate <=> Phosphoenolpyruvate + H2O (R00658, EC 4.2.1.11). Catalysed by enolase 1/2/3: eno (KU46_1157), eno (KU46_1387).
3) 2-Phospho-D-glycerate <=> 3-Phospho-D-glycerate (R01518, EC 5.4.2.12). Catalysed by 2,3-bisphosphoglycerate-independent phosphoglycerate mutase: gpmI (KU46_1206).
4) 3-Phospho-D-glycerate <=> 3-Phospho-D-glyceroyl phosphate. ATP + 3-Phospho-D-glycerate <=> ADP + 3-Phospho-D-glyceroyl phosphate (R01512, EC 2.7.2.3). Catalysed by phosphoglycerate kinase: KU46_1960.
5) 3-Phospho-D-glyceroyl phosphate <=> D-Glyceraldehyde 3-phosphate. D-Glyceraldehyde 3-phosphate + Orthophosphate + NAD+ <=> 3-Phospho-D-glyceroyl phosphate + NADH + H+ (R01061, EC 1.2.1.12). Catalysed by glyceraldehyde 3-phosphate dehydrogenase (phosphorylating): gap (KU46_1961).
6) D-Glyceraldehyde 3-phosphate <=> Glycerone phosphate (R01015, EC 5.3.1.1). Catalysed by triosephosphate isomerase (TIM): tpiA (KU46_349).
7) Glycerone phosphate + D-Glyceraldehyde 3-phosphate <=> D-Fructose 1,6-bisphosphate. D-Fructose 1,6-bisphosphate <=> Glycerone phosphate + D-Glyceraldehyde 3-phosphate (R01068, EC 4.1.2.13). Catalysed by fructose-bisphosphate aldolase, class II: fba (KU46_1958).
8) D-Fructose 1,6-bisphosphate <=> D-Fructose 6-phosphate. D-Fructose 1,6-bisphosphate + H2O <=> D-Fructose 6-phosphate + Orthophosphate (R00762, EC 3.1.3.11). Catalysed by fructose-1,6-bisphosphatase II: glpX (KU46_830).

## Shikimate pathway, phosphoenolpyruvate + erythrose-4P => chorismate (module M00022, complete in this genome)
1) Phosphoenolpyruvate + D-Erythrose 4-phosphate <=> 2-Dehydro-3-deoxy-D-arabino-heptonate 7-phosphate. Phosphoenolpyruvate + D-Erythrose 4-phosphate + H2O <=> 2-Dehydro-3-deoxy-D-arabino-heptonate 7-phosphate + Orthophosphate (R01826, EC 2.5.1.54). Catalysed by 3-deoxy-7-phosphoheptulonate synthase: KU46_1525.
2) 2-Dehydro-3-deoxy-D-arabino-heptonate 7-phosphate <=> 3-Dehydroquinate. 2-Dehydro-3-deoxy-D-arabino-heptonate 7-phosphate <=> 3-Dehydroquinate + Orthophosphate (R03083, EC 4.2.3.4). Catalysed by 3-dehydroquinate synthase: aroB (KU46_1378).
3) 3-Dehydroquinate <=> 3-Dehydroshikimate. 3-Dehydroquinate <=> 3-Dehydroshikimate + H2O (R03084, EC 4.2.1.10). Catalysed by 3-dehydroquinate dehydratase II: aroQ (KU46_1102).
4) 3-Dehydroshikimate <=> Shikimate. Shikimate + NADP+ <=> 3-Dehydroshikimate + NADPH + H+ (R02413, EC 1.1.1.25). Catalysed by shikimate dehydrogenase: aroE (KU46_590).
5) Shikimate <=> Shikimate 3-phosphate. ATP + Shikimate <=> ADP + Shikimate 3-phosphate (R02412, EC 2.7.1.71). Catalysed by shikimate kinase: aroK (KU46_1377).
6) Shikimate 3-phosphate <=> 5-O-(1-Carboxyvinyl)-3-phosphoshikimate. Phosphoenolpyruvate + Shikimate 3-phosphate <=> Orthophosphate + 5-O-(1-Carboxyvinyl)-3-phosphoshikimate (R03460, EC 2.5.1.19). Catalysed by 3-phosphoshikimate 1-carboxyvinyltransferase: aroA (KU46_1785).
7) 5-O-(1-Carboxyvinyl)-3-phosphoshikimate <=> Chorismate. 5-O-(1-Carboxyvinyl)-3-phosphoshikimate <=> Chorismate + Orthophosphate (R01714, EC 4.2.3.5). Catalysed by chorismate synthase: aroC (KU46_926).

## UDP-MurNAc biosynthesis, Fru-6P => UDP-MurNAc (module M00995, complete in this genome)
1) D-Fructose 6-phosphate <=> D-Glucosamine 6-phosphate. L-Glutamine + D-Fructose 6-phosphate <=> L-Glutamate + D-Glucosamine 6-phosphate (R00768, EC 2.6.1.16). Catalysed by glutamine---fructose-6-phosphate transaminase (isomerizing): glmS (KU46_1010), KU46_1343.
2) D-Glucosamine 6-phosphate <=> alpha-D-Glucosamine 1-phosphate. alpha-D-Glucosamine 1-phosphate <=> D-Glucosamine 6-phosphate (R02060, EC 5.4.2.10). Catalysed by phosphoglucosamine mutase: glmM (KU46_350).
3) alpha-D-Glucosamine 1-phosphate <=> N-Acetyl-alpha-D-glucosamine 1-phosphate. Acetyl-CoA + alpha-D-Glucosamine 1-phosphate <=> CoA + N-Acetyl-alpha-D-glucosamine 1-phosphate (R05332, EC 2.3.1.157). Catalysed by bifunctional UDP-N-acetylglucosamine pyrophosphorylase / glucosamine-1-phosphate N-acetyltransferase: glmU (KU46_1009).
4) N-Acetyl-alpha-D-glucosamine 1-phosphate <=> UDP-N-acetyl-alpha-D-glucosamine. UTP + N-Acetyl-alpha-D-glucosamine 1-phosphate <=> Diphosphate + UDP-N-acetyl-alpha-D-glucosamine (R00416, EC 2.7.7.23). Catalysed by bifunctional UDP-N-acetylglucosamine pyrophosphorylase / glucosamine-1-phosphate N-acetyltransferase: glmU.
5) UDP-N-acetyl-alpha-D-glucosamine <=> UDP-N-acetyl-3-(1-carboxyvinyl)-D-glucosamine. Phosphoenolpyruvate + UDP-N-acetyl-alpha-D-glucosamine <=> UDP-N-acetyl-3-(1-carboxyvinyl)-D-glucosamine + Orthophosphate (R00660, EC 2.5.1.7). Catalysed by UDP-N-acetylglucosamine 1-carboxyvinyltransferase: KU46_972.
6) UDP-N-acetyl-3-(1-carboxyvinyl)-D-glucosamine <=> UDP-N-acetylmuramate. UDP-N-acetylmuramate + NAD+ <=> UDP-N-acetyl-3-(1-carboxyvinyl)-D-glucosamine + NADH + H+ (R03191, EC 1.3.1.98). Catalysed by UDP-N-acetylmuramate dehydrogenase: murB (KU46_973). Alternatively: UDP-N-acetylmuramate + NADP+ <=> UDP-N-acetyl-3-(1-carboxyvinyl)-D-glucosamine + NADPH + H+ (R03192, EC 1.3.1.98). Catalysed by UDP-N-acetylmuramate dehydrogenase: murB.
